# Cardiolipin Biosynthesis CL(i-12:0/a-13:0/22:0/i-24:0) (SMP0350609, PW356398)

Organism: Homo sapiens
Category: Metabolite Pathway / Metabolic

## Summary
Cardiolipin (CL) is an important component of the inner mitochondrial membrane where it constitutes about 20% of the total lipid composition. It is essential for the optimal function of numerous enzymes that are involved in mitochondrial energy metabolism (Wikipedia). Cardiolipin biosynthesis occurs mainly in the mitochondria, but there also exists an alternative synthesis route for CDP-diacylglycerol that takes place in the endoplasmic reticulum. This second route may supplement this pathway. All membrane-localized enzymes are coloured dark green in the image. First, dihydroxyacetone phosphate (or glycerone phosphate) from glycolysis is used by the cytosolic enzyme glycerol-3-phosphate dehydrogenase [NAD(+)] to synthesize sn-glycerol 3-phosphate. Second, the mitochondrial outer membrane enzyme glycerol-3-phosphate acyltransferase esterifies an acyl-group to the sn-1 position of sn-glycerol 3-phosphate to form 1-acyl-sn-glycerol 3-phosphate (lysophosphatidic acid or LPA). Third, the enzyme 1-acyl-sn-glycerol-3-phosphate acyltransferase converts LPA into phosphatidic acid (PA or 1,2-diacyl-sn-glycerol 3-phosphate) by esterifying an acyl-group to the sn-2 position of the glycerol backbone. PA is then transferred to the inner mitochondrial membrane to continue cardiolipin synthesis. Fourth, magnesium-dependent phosphatidate cytidylyltransferase catalyzes the conversion of PA into CDP-diacylglycerol. Fifth, CDP-diacylglycerol--glycerol-3-phosphate 3-phosphatidyltransferase synthesizes phosphatidylglycerophosphate (PGP). Sixth, phosphatidylglycerophosphatase and protein-tyrosine phosphatase dephosphorylates PGP to form phosphatidylglycerol (PG). Last, cardiolipin synthase catalyzes the synthesis of cardiolipin by transferring a phosphatidyl group from a second CDP-diacylglycerol to PG. It requires a divalent metal cation cofactor.

## Reactions among these elements
1. Dihydroxyacetone phosphate + NADH => Glycerol 3-phosphate + NAD; catalyst: Glycerol-3-phosphate dehydrogenase [NAD(+)], cytoplasmic (GPD1)
2. Isododecanoyl-CoA + Glycerol 3-phosphate => Coenzyme A + LysoPA(i-12:0/0:0); catalyst: Glycerol-3-phosphate acyltransferase (GPAM)
3. LysoPA(i-12:0/0:0) + Anteisotridecanoyl-CoA => PA(i-12:0/a-13:0) + Coenzyme A; catalyst: 1-Acyl-sn-glycerol-3-phosphate acyltransferase epsilon (AGPAT5)
4. Cytidine triphosphate + PA(i-12:0/a-13:0) => Pyrophosphate + CDP-DG(i-12:0/a-13:0); catalyst: Phosphatidate cytidylyltransferase 2 (CDS2)
5. CDP-DG(i-12:0/a-13:0) + Glycerol 3-phosphate => PGP(i-12:0/a-13:0) + Cytidine monophosphate; catalyst: CDP-diacylglycerol--glycerol-3-phosphate 3-phosphatidyltransferase, mitochondrial (PGS1)

## Proteins
Glycerol-3-phosphate dehydrogenase [NAD(+)], cytoplasmic (GPD1, P21695); 1-Acyl-sn-glycerol-3-phosphate acyltransferase epsilon (AGPAT5, Q9NUQ2); Phosphatidate cytidylyltransferase 2 (CDS2, O95674); CDP-diacylglycerol--glycerol-3-phosphate 3-phosphatidyltransferase, mitochondrial (PGS1, Q32NB8); Phosphatidylglycerophosphatase and protein-tyrosine phosphatase 1 (PTPMT1, Q8WUK0); Cardiolipin synthase (CRLS1, Q9UJA2); Glycerol-3-phosphate acyltransferase

## Genes in the diagram
GPAM

## Metabolites
Anteisotridecanoyl-CoA; CDP-DG(i-12:0/a-13:0); Coenzyme A; Cytidine monophosphate; Cytidine triphosphate; Dihydroxyacetone phosphate; Glycerol 3-phosphate; Hydrogen Ion; Isododecanoyl-CoA; LysoPA(i-12:0/0:0); NAD; NADH; PA(i-12:0/a-13:0); PG(16:0/16:0); PGP(i-12:0/a-13:0); Phosphate; Pyrophosphate; Water

## References
PMID 16678169, PMID 21173190, PMID 22409430, PMID 16460752, PMID 24549054, PMID 7772607, PMID 14702039, PMID 17974005